KBase model GCF_000494755.1: Cysteine and methionine metabolism
Organism: Actinoplanes friuliensis DSM 7358
10 reactions and 18 genes.
The model file names no subsystems; reactions are grouped by the subsystem or pathway that their identifiers have in BiGG, VMH, KEGG or MetaCyc, so a group may be only a fragment of its pathway.

reaction | equation | compartment | EC | gene rule | PMID
S-Adenosyl-L-homocysteine hydrolase | H2O + S-Adenosyl-homocysteine <-> Homocysteine + Adenosine | cytosol | 3.3.1.1 | AFR_RS33125 and AFR_RS03380 | -
5-Methyltetrahydrofolate:L-homocysteine S-methyltransferase | Homocysteine + 5-Methyltetrahydrofolate <-> L-Methionine + Tetrahydrofolate | cytosol | 2.1.1.13 | AFR_RS26700 and AFR_RS03935 and AFR_RS27115 | -
ATP:L-methionine S-adenosyltransferase | H2O + ATP + L-Methionine -> Phosphate + PPi + S-Adenosyl-L-methionine + H+ | cytosol | 2.5.1.6 | AFR_RS30725 | -
S-adenosyl-L-methionine carboxy-lyase [(5-deoxy-5-adenosyl)(3-aminopropyl)methylsulfonium-forming] | S-Adenosyl-L-methionine + H+ -> CO2 + S-Adenosylmethioninamine | cytosol | 4.1.1.50 | - | -
S-Adenosylmethioninamine:putrescine 3-aminopropyltransferase | Putrescine + S-Adenosylmethioninamine -> H+ + 5-Methylthioadenosine + Spermidine | cytosol | 2.5.1.16 | AFR_RS27215 and AFR_RS38440 and AFR_RS26650 | -
S-methyl-5'-thioadenosine:phosphate S-methyl-5-thio-alpha-D-ribosyl-transferase | Phosphate + 5-Methylthioadenosine <-> Adenine + methylthioribose-1-phosphate | cytosol | 2.4.2.28 | AFR_RS05960 | -
5-Methylthio-5-deoxy-D-ribose-1-phosphate ketol-isomerase | methylthioribose-1-phosphate <-> methylthioribulose-1-phosphate | cytosol | 5.3.1.23 | AFR_RS42140 | -
L-methionine:oxidized-thioredoxin S-oxidoreductase | H2O + L-Methionine + trdox <-> L-Methionine S-oxide + trdrd | cytosol | 1.8.4.13, 1.8.4.14 | AFR_RS03690 and AFR_RS05560 | -
O3-acetyl-L-serine:hydrogen-sulfide 2-amino-2-carboxyethyltransferase | H2S + O-Acetyl-L-serine -> Acetate + L-Cysteine | cytosol | 2.5.1.47, 2.5.1.65 | AFR_RS18620 or (AFR_RS06425 and AFR_RS01485) | -
L-Cysteine hydrogen-sulfide-lyase (deaminating; pyruvate-forming) | H2O + L-Cysteine -> NH3 + Pyruvate + H+ + H2S | cytosol | 4.1.99.1, 4.4.1.1, 4.4.1.28 | AFR_RS05570 and AFR_RS36820 | -